Cardiolipin Biosynthesis CL(20:5(5Z,8Z,11Z,14Z,17Z)/18:1(9Z)/18:1(9Z)/22:6(4Z,7Z,10Z,13Z,16Z,19Z)) (SMP0700231)

Organism: Rattus norvegicus
Category: Metabolite Pathway / Metabolic

Description
Cardiolipin (CL) is an important component of the inner mitochondrial membrane where it constitutes about 20% of the total lipid composition. It is essential for the optimal function of numerous enzymes that are involved in mitochondrial energy metabolism (Wikipedia). Cardiolipin biosynthesis occurs mainly in the mitochondria, but there also exists an alternative synthesis route for CDP-diacylglycerol that takes place in the endoplasmic reticulum. This second route may supplement this pathway. All membrane-localized enzymes are coloured dark green in the image. First, dihydroxyacetone phosphate (or glycerone phosphate) from glycolysis is used by the cytosolic enzyme glycerol-3-phosphate dehydrogenase [NAD(+)] to synthesize sn-glycerol 3-phosphate. Second, the mitochondrial outer membrane enzyme glycerol-3-phosphate acyltransferase esterifies an acyl-group to the sn-1 position of sn-glycerol 3-phosphate to form 1-acyl-sn-glycerol 3-phosphate (lysophosphatidic acid or LPA). Third, the enzyme 1-acyl-sn-glycerol-3-phosphate acyltransferase converts LPA into phosphatidic acid (PA or 1,2-diacyl-sn-glycerol 3-phosphate) by esterifying an acyl-group to the sn-2 position of the glycerol backbone. PA is then transferred to the inner mitochondrial membrane to continue cardiolipin synthesis. Fourth, magnesium-dependent phosphatidate cytidylyltransferase catalyzes the conversion of PA into CDP-diacylglycerol. Fifth, CDP-diacylglycerol--glycerol-3-phosphate 3-phosphatidyltransferase synthesizes phosphatidylglycerophosphate (PGP). Sixth, phosphatidylglycerophosphatase and protein-tyrosine phosphatase dephosphorylates PGP to form phosphatidylglycerol (PG). Last, cardiolipin synthase catalyzes the synthesis of cardiolipin by transferring a phosphatidyl group from a second CDP-diacylglycerol to PG. It requires a divalent metal cation cofactor.

References
PMID 15057822, PMID 22673903, PMID 15489334, PMID 15632090